One subsystem of AGORA2 Escherichia coli KTE218, a genome-scale metabolic model of Escherichia coli KTE218, version 2.01: 29 reactions and 62 genes.

- 2-(alpha-D-Mannosyl)-3-phosphoglycerate + H2O <=> H+ + 2(alpha-D-Mannosyl)-D-glycerate + phosphate in the cytosol. alpha-D-mannosyl-3-phosphoglycerate phosphohydrolase, encoded by WP_001313671.1.
- beta-D-Fructose 2-phosphate + H2O <=> D-Fructose + H+ + phosphate in the cytosol. D-Fructose 2-phosphate phosphatase, encoded by WP_001298457.1.
- ATP + D-Fructose => ADP + D-Fructose 6-phosphate + H+ in the cytosol. Hexokinase (D-Fructose:ATP) (EC 2.7.1.1, 2.7.1.4), no gene assigned.
- ADP + D-Fructose 6-phosphate <=> AMP + D-Fructose 1,6-bisphosphate + H+ in the cytosol. ADP:D-fructose-6-phosphate 1-phosphotransferase, encoded by A17A_RS00580 or WP_001361088.1 or A17A_RS17685 or WP_000196712.1 or WP_000350265.1.
- D-Mannitol 1-phosphate + NAD+ <=> D-Fructose 6-phosphate + H+ + NADH in the cytosol. mannitol-1-phosphate 5-dehydrogenase (EC 1.1.1.17), encoded by (WP_071525855.1 or A17A_RS27040 or A17A_RS01440 or WP_000645420.1 or WP_071526295.1) or (WP_071525855.1 or A17A_RS27040 or WP_000645420.1 or A17A_RS01440 or WP_071526295.1).
- D-Mannose 6-phosphate <=> D-Fructose 6-phosphate in the cytosol. Mannose-6-Phosphate Isomerase (EC 5.3.1.8), encoded by A17A_RS11655 or A17A_RS09230 or WP_001170643.1 or A17A_RS09155.
- NAD+ + D-Sorbitol 6-phosphate <=> D-Fructose 6-phosphate + H+ + NADH in the cytosol. sorbitol-6-phosphate dehydrogenase (EC 1.1.1.140), encoded by (A17A_RS21490 or WP_001195409.1 or A17A_RS06360) or (WP_001195409.1 or A17A_RS06360 or A17A_RS21490).
- ATP + D-Fructose => ADP + D-Fructose 1-phosphate + H+ in the cytosol. Ketohexokinase (EC 2.7.1.3), encoded by A17A_RS21735.
- D-Fructose 1-phosphate <=> Dihydroxyacetone phosphate + D-Glyceraldehyde in the cytosol. D-Fructose 1-Phosphate D-Glyceraldehyde-3-Phosphate-Lyase (EC 4.1.2.13), encoded by A17A_RS05280 or WP_000440772.1.
- L-Fuculose 1-phosphate <=> Dihydroxyacetone phosphate + (S)-lactaldehyde in the cytosol. L-fuculose 1-phosphate aldolase (EC 4.1.2.17), encoded by A17A_RS05900 or A17A_RS03765.
- L-Rhamnulose 1-phosphate <=> Dihydroxyacetone phosphate + (S)-lactaldehyde in the cytosol. Rhamnulose-1-phosphate aldolase (EC 4.1.2.19), encoded by WP_001179742.1 or A17A_RS22110.
- ATP + D-Glyceraldehyde => ADP + Glyceraldehyde 3-phosphate + H+ in the cytosol. Triokinase (EC 2.7.1.28), encoded by A17A_RS16450 or WP_001304820.1.
- D-glucose <=> D-Fructose in the cytosol. xylose isomerase (EC 5.3.1.5), encoded by (WP_001149592.1 or A17A_RS01585) or (WP_000789981.1 or A17A_RS21465).
- ATP + Erythritol <=> ADP + D-Erythritol 4-phosphate in the cytosol. ATP:erythritol 4-phosphotransferase, encoded by A17A_RS21995 or WP_000136799.1.
- beta-D-fructofuranose 2,6-bisphosphate(4-) + H2O => D-Fructose 6-phosphate + phosphate in the cytosol. Fructose-2, 6-Bisphosphate 2-Phosphatase (EC 3.1.3.46), encoded by A17A_RS16585 or A17A_RS21910 or A17A_RS21900 or A17A_RS21915.
- L-fucose <=> L-fuculose in the cytosol. L-fucose isomerase (EC 5.3.1.25), encoded by A17A_RS05890 or WP_000724179.1.
- ATP + L-fuculose => ADP + L-Fuculose 1-phosphate + H+ in the cytosol. L-fuculokinase (EC 2.7.1.51), encoded by (WP_000808349.1 or A17A_RS05885) or WP_001171670.1.
- ATP + L-fucose => ADP + L-Fucose 1-phosphate + H+ in the cytosol. Fucokinase (EC 2.7.1.52), encoded by A17A_RS08595 or WP_000091263.1.
- ATP + D-Mannose => ADP + H+ + D-Mannose 6-phosphate in the cytosol. Hexokinase (D-Mannose:ATP) (EC 2.7.1.1, 2.7.1.7), no gene assigned.
- D-Mannose 1-phosphate <=> D-Mannose 6-phosphate in the cytosol. Phosphomannomutase (EC 5.4.2.8), encoded by A17A_RS09160 or A17A_RS09235.
- GDP + H+ + D-Mannose 1-phosphate => GDP-alpha-D-mannose(2-) + phosphate in the cytosol. Mannose-1-Phosphate Guanylyltransferase (GDP) (EC 2.7.7.22), encoded by (A17A_RS09230 or A17A_RS09155) or (A17A_RS09230 or A17A_RS09155).
- GDP-alpha-D-mannose(2-) => GDP-4-dehydro-6-deoxy-alpha-D-mannose(2-) + H2O in the cytosol. GDP-D-Mannose Dehydratase (EC 4.2.1.47), encoded by WP_000048190.1 or A17A_RS09135.
- GDP-4-dehydro-6-deoxy-alpha-D-mannose(2-) + H+ + NADPH => GDP-L-fucose(2-) + NADP+ in the cytosol. GDP-L-Fucose Synthase (EC 1.1.1.271), encoded by A17A_RS09140.
- H2O + mannotriose (beta-1,4) <=> D-Galactose + Melibiose in the cytosol. Alpha-galactosidase (EC 3.2.1.22), encoded by A17A_RS20885.
- H2O + D-Mannitol 1-phosphate => D-Mannitol + phosphate in the cytosol. mannitol 1 phosphatase, encoded by A17A_RS14470.
- L-Rhamnose <=> L-Rhamnulose in the cytosol. L-rhamnose isomerase (EC 5.3.1.14), encoded by (A17A_RS22105 or WP_001305053.1) or (A17A_RS22105 or WP_001305053.1).
- ATP + L-Rhamnulose => ADP + H+ + L-Rhamnulose 1-phosphate in the cytosol. rhamnulokinase (EC 2.7.1.5), encoded by A17A_RS22100 or WP_000144110.1.
- H2O + NAD+ + Salicylaldehyde <=> 2 H+ + NADH + Salicylic acid, o-Hydroxybenzoic acid in the cytosol. salicylaldehyde:NAD+ oxidoreductase, encoded by WP_000799949.1 or WP_001289179.1 or A17A_RS02270.
- NADPH + L-Sorbose 1-phosphate <=> NADP+ + D-Sorbitol 6-phosphate in the cytosol. L-sorbose 1-phosphate reductase (EC 1.1.1.-), encoded by WP_000858554.1 or A17A_RS21515 or WP_000853191.1.

Subsystem: Fructose and mannose metabolism